One subsystem of AGORA2 Helicobacter pylori Hp A 4, a genome-scale metabolic model of Helicobacter pylori Hp A 4, version 2.01: 3 reactions and 2 genes.
Reactions are grouped by the subsystem they have in other AGORA2 strains.

- alpha,beta-Dihydroxyethyl-ThDP + formaldehyde <-> glycerone + H+ + Thiamine diphosphate in the cytoplasm. alpha,beta-Dihydroxyethyl-TPP:formaldehyde glycolaldehydetransferase, encoded by WP_001876466.1.
- formaldehyde + D-xylulose 5-phosphate(2-) <-> glycerone + Glyceraldehyde 3-phosphate in the cytoplasm. D-Xylulose-5-phosphate:formaldehyde glycolaldehydetransferase, encoded by WP_001876466.1.
- 5,10-Methylenetetrahydromethanopterin + NADP+ <-> 5,10-Methenyl-5,6,7,8-tetrahydromethanopterin + NADPH in the cytoplasm. 5,10-Methylenetetrahydromethanopterin: NADP+ Oxidoreductase, encoded by WP_001169314.1.

Genes: WP_001876466.1, WP_001169314.1

Subsystem: Methane metabolism